One subsystem of BF (cumbof/muODE), a genome-scale metabolic model of an organism or community that the file does not name: 12 reactions and 3 genes.

reaction | equation | compartment | EC | gene rule | PMID
methionine aminotransferase | L-Tyrosine + 4-methylthio 2-oxobutyrate ⇌ L-Methionine + p-hydroxyphenylpyruvate | cytosol | 2.6.1.1, 2.6.1.57, 2.6.1.5, 2.6.1.27 | CR626927_1_1364 or CR626927_1_3791 or CR626927_1_518 | -
2-keto-4-methylthiobutyrate transamination | L-Glutamate + 4-methylthio 2-oxobutyrate ⇌ L-Methionine + 2-Oxoglutarate | cytosol | 2.6.1.1, 2.6.1.57, 2.6.1.27 | CR626927_1_1364 or CR626927_1_3791 or CR626927_1_518 | -
L-Aspartate:2-oxoglutarate aminotransferase | 2-Oxoglutarate + L-Aspartate ⇌ Oxaloacetate + L-Glutamate | cytosol | 2.6.1.1, 2.6.1.57, 2.6.1.27 | CR626927_1_1364 or CR626927_1_3791 or CR626927_1_518 | -
L-Tryptophan:2-oxoglutarate aminotransferase | 2-Oxoglutarate + L-Tryptophan ⇌ L-Glutamate + Indolepyruvate | cytosol | 2.6.1.1, 2.6.1.57, 2.6.1.27 | CR626927_1_1364 or CR626927_1_3791 or CR626927_1_518 | -
L-Phenylalanine:2-oxoglutarate aminotransferase | 2-Oxoglutarate + L-Phenylalanine ⇌ L-Glutamate + Phenylpyruvate | cytosol | 2.6.1.1, 2.6.1.57, 2.6.1.27 | CR626927_1_1364 or CR626927_1_3791 or CR626927_1_518 | -
L-Tyrosine:2-oxoglutarate aminotransferase | 2-Oxoglutarate + L-Tyrosine ⇌ L-Glutamate + p-hydroxyphenylpyruvate | cytosol | 2.6.1.1, 2.6.1.57, 2.6.1.27 | CR626927_1_1364 or CR626927_1_3791 or CR626927_1_518 | -
L-Cysteine:2-oxoglutarate aminotransferase | 2-Oxoglutarate + L-Cysteine ⇌ L-Glutamate + Mercaptopyruvate | cytosol | 2.6.1.1, 2.6.1.57, 2.6.1.27 | CR626927_1_1364 or CR626927_1_3791 or CR626927_1_518 | -
L-Cysteate:2-oxoglutarate aminotransferase | 2-Oxoglutarate + L-Cysteate ⇌ L-Glutamate + 3-Sulfopyruvate | cytosol | 2.6.1.1, 2.6.1.57, 2.6.1.27 | CR626927_1_1364 or CR626927_1_3791 or CR626927_1_518 | -
3-Sulfino-L-alanine:2-oxoglutarate aminotransferase | 2-Oxoglutarate + 3-Sulfinoalanine ⇌ L-Glutamate + 3-Sulfinopyruvate | cytosol | 2.6.1.1, 2.6.1.57, 2.6.1.27 | CR626927_1_1364 or CR626927_1_3791 or CR626927_1_518 | -
5-Hydroxy-L-tryptophan:2-oxoglutarate aminotransferase | 2-Oxoglutarate + 5-Hydroxy-L-tryptophan ⇌ L-Glutamate + 5-Hydroxyindolepyruvate | cytosol | 2.6.1.1, 2.6.1.57, 2.6.1.27 | CR626927_1_1364 or CR626927_1_3791 or CR626927_1_518 | -
L-erythro-4-Hydroxyglutamate:2-oxoglutarate aminotransferase | 2-Oxoglutarate + (2S,4R)-2-amino-4-hydroxypentanedioate ⇌ L-Glutamate + (2R)-2-hydroxy-4-oxopentanedioate | cytosol | 2.6.1.1, 2.6.1.57, 2.6.1.27 | CR626927_1_1364 or CR626927_1_3791 or CR626927_1_518 | -
L-arogenate:2-oxoglutarate aminotransferase | Oxaloacetate + Pretyrosine ⇌ L-Aspartate + Prephenate | cytosol | 2.6.1.1, 2.6.1.57, 2.6.1.27 | CR626927_1_1364 or CR626927_1_3791 or CR626927_1_518 | -

Subsystem: 4-hydroxyphenylpyruvate biosynthesis